2,4,5-trichlorophenoxyacetate degradation in an organism or community that the file does not name
Subsystem of ccme_p (ZOROLOLO/Chroococcidiopsis_GEM), a genome-scale metabolic model of an organism or community that the file does not name. It holds 3 reactions and 3 genes.

1. 3-oxoadipate:NAD+ oxidoreductase, EC 1.3.1.32
   H+ + NADH + Maleylacetate → NAD + 3-Oxoadipate  (cytosol)
   Genes: NZ_CP083761_1_3811 or NZ_CP083761_1_3982 or NZ_CP083761_1_847

2. 3-oxoadipate:NADP+ oxidoreductase, EC 1.3.1.32
   H+ + NADPH + Maleylacetate → NADP + 3-Oxoadipate  (cytosol)
   Genes: NZ_CP083761_1_3811 or NZ_CP083761_1_3982 or NZ_CP083761_1_847

3. maleylacetate reductase, EC 1.3.1.32
   H+ + NADH + 5-Methylmaleylacetate → NAD + 2-Methyl-3-oxoadipate  (cytosol)
   Genes: NZ_CP083761_1_3811 or NZ_CP083761_1_3982 or NZ_CP083761_1_847